# Microbial metabolism in diverse environments - Streptomyces luomodiensis (part 2 of 3)
KEGG pathway sluo01120
Organism: Streptomyces luomodiensis (Prokaryotes > Bacteria > Actinomycetota > Streptomyces)
The steps and any description are KEGG's general ones. This genome's genes are matched to them by orthology.

Further reactions
  4-Methylbenzyl alcohol <=> p-Tolualdehyde. 4-Methylbenzyl alcohol + NAD+ <=> p-Tolualdehyde + NADH + H+ (R05282, EC 1.1.1.90). Catalysed by aryl-alcohol dehydrogenase: PS467_39275, PS467_40310.
  2-Methylbenzyl alcohol <=> 2-Methylbenzaldehyde. 2-Methylbenzyl alcohol + NAD+ <=> 2-Methylbenzaldehyde + NADH + H+ (R05348, EC 1.1.1.90). Catalysed by aryl-alcohol dehydrogenase: PS467_39275, PS467_40310.
  3-Methylbenzyl alcohol <=> 3-Methylbenzaldehyde. 3-Methylbenzyl alcohol + NAD+ <=> 3-Methylbenzaldehyde + NADH + H+ (R05347, EC 1.1.1.90). Catalysed by aryl-alcohol dehydrogenase: PS467_39275, PS467_40310.
  Acetate <=> Acetyl-CoA. ATP + Acetate + CoA <=> AMP + Diphosphate + Acetyl-CoA (R00235, EC 6.2.1.1). Catalysed by acetyl-CoA synthetase: PS467_03835, PS467_14055, acs (PS467_20125), PS467_31260, acsA (PS467_38190).
  10-Formyltetrahydrofolate <=> 5,10-Methenyltetrahydrofolate. 5,10-Methenyltetrahydrofolate + H2O <=> 10-Formyltetrahydrofolate + H+ (R01655, EC 3.5.4.9). Catalysed by methylenetetrahydrofolate dehydrogenase (NADP+) / methenyltetrahydrofolate cyclohydrolase: PS467_18415.
  5,10-Methenyltetrahydrofolate <=> 5,10-Methylenetetrahydrofolate. 5,10-Methylenetetrahydrofolate + NADP+ <=> 5,10-Methenyltetrahydrofolate + NADPH (R01220, EC 1.5.1.5). Catalysed by methylenetetrahydrofolate dehydrogenase (NADP+) / methenyltetrahydrofolate cyclohydrolase: PS467_18415.
  5,10-Methylenetetrahydrofolate <=> 5-Methyltetrahydrofolate. 5-Methyltetrahydrofolate + NAD+ <=> 5,10-Methylenetetrahydrofolate + NADH + H+ (R07168, EC 1.5.1.54). Catalysed by methylenetetrahydrofolate reductase (NADH): metF (PS467_12260).
  Cadaverine <=> 5-Aminopentanal. Cadaverine + 2-Oxoglutarate <=> 5-Aminopentanal + L-Glutamate (R12214, EC 2.6.1.82). Catalysed by putrescine aminotransferase: PS467_38855.
  5-Amino-6-(1-D-ribitylamino)uracil <=> 5-Amino-5-(4-hydroxybenzyl)-6-(D-ribitylimino)-5,6-dihydrouracil. 5-Amino-6-(1-D-ribitylamino)uracil + L-Tyrosine + S-Adenosyl-L-methionine <=> 5-Amino-5-(4-hydroxybenzyl)-6-(D-ribitylimino)-5,6-dihydrouracil + Iminoglycine + L-Methionine + 5'-Deoxyadenosine (R12161, EC 2.5.1.147). Catalysed by FO synthase: PS467_08745, PS467_24705.
  5-Amino-5-(4-hydroxybenzyl)-6-(D-ribitylimino)-5,6-dihydrouracil <=> 7,8-Didemethyl-8-hydroxy-5-deazariboflavin. 5-Amino-5-(4-hydroxybenzyl)-6-(D-ribitylimino)-5,6-dihydrouracil + S-Adenosyl-L-methionine <=> 7,8-Didemethyl-8-hydroxy-5-deazariboflavin + Ammonia + L-Methionine + 5'-Deoxyadenosine (R12162, EC 4.3.1.32). Catalysed by FO synthase: PS467_08745, PS467_24705.
  (2S)-Lactyl-2-diphospho-5'-guanosine + 7,8-Didemethyl-8-hydroxy-5-deazariboflavin <=> Coenzyme F420-0. 7,8-Didemethyl-8-hydroxy-5-deazariboflavin + (2S)-Lactyl-2-diphospho-5'-guanosine <=> Coenzyme F420-0 + GMP (R09398, EC 2.7.8.28). Catalysed by LPPG:FO 2-phospho-L-lactate transferase: cofD (PS467_17425).
  Coenzyme F420-0 <=> Coenzyme F420-1. Coenzyme F420-0 + GTP + L-Glutamate <=> Coenzyme F420-1 + GDP + Orthophosphate (R09399, EC 6.3.2.31). Catalysed by dehydro coenzyme F420 reductase / coenzyme F420-0:L-glutamate ligase / coenzyme F420-1:gamma-L-glutamate ligase: PS467_17430.
  Coenzyme F420-1 <=> Coenzyme F420. Coenzyme F420-1 + GTP + L-Glutamate <=> Coenzyme F420 + GDP + Orthophosphate (R09400, EC 6.3.2.34). Catalysed by dehydro coenzyme F420 reductase / coenzyme F420-0:L-glutamate ligase / coenzyme F420-1:gamma-L-glutamate ligase: PS467_17430.
  Maleic acid <=> Fumarate (R01087, EC 5.2.1.1). Catalysed by maleate isomerase: PS467_16235.
  (2R)-3-Sulfolactate <=> 3-Sulfopyruvate. (2R)-3-Sulfolactate + NAD+ <=> 3-Sulfopyruvate + NADH + H+ (R07136, EC 1.1.1.37). Catalysed by malate dehydrogenase: PS467_18405.
  D-Galactonate <=> 2-Dehydro-3-deoxy-D-galactonate. D-Galactonate <=> 2-Dehydro-3-deoxy-D-galactonate + H2O (R03033, EC 4.2.1.6). Catalysed by galactonate dehydratase: PS467_13855, dgoD (PS467_35890), dgoD (PS467_39930).
  2-Hydroxy-5-carboxymethylmuconate semialdehyde <=> 5-Carboxymethyl-2-hydroxymuconate. 2-Hydroxy-5-carboxymethylmuconate semialdehyde + NAD+ + H2O <=> 5-Carboxymethyl-2-hydroxymuconate + NADH + H+ (R04418, EC 1.2.1.60). Catalysed by 5-carboxymethyl-2-hydroxymuconic-semialdehyde dehydrogenase: PS467_27290.
  5-Carboxymethyl-2-hydroxymuconate <=> 5-Carboxy-2-oxohept-3-enedioate (R04379, EC 5.3.3.10). Catalysed by 5-carboxymethyl-2-hydroxymuconate isomerase: PS467_02495, PS467_12745.
  Ascorbate <=> L-Ascorbate 6-phosphate. Protein N(pi)-phospho-L-histidine + Ascorbate <=> Protein histidine + L-Ascorbate 6-phosphate (R07671, EC 2.7.1.194). Catalysed by ascorbate PTS system EIIA or EIIAB component: PS467_37040; ascorbate PTS system EIIC component: PS467_37045.
  3-Oxopropanoate <=> Acetyl-CoA. 3-Oxopropanoate + CoA + NAD+ <=> Acetyl-CoA + CO2 + NADH + H+ (R00705, EC 1.2.1.18, 1.2.1.27). Catalysed by malonate-semialdehyde dehydrogenase (acetylating) / methylmalonate-semialdehyde dehydrogenase: PS467_15560.
  3-Oxopropanoate <=> Acetyl-CoA. 3-Oxopropanoate + CoA + NADP+ <=> Acetyl-CoA + CO2 + NADPH + H+ (R00706, EC 1.2.1.18). Catalysed by malonate-semialdehyde dehydrogenase (acetylating) / methylmalonate-semialdehyde dehydrogenase: PS467_15560.
  D-Fructose 6-phosphate <=> D-Fructose 1,6-bisphosphate. ATP + D-Fructose 6-phosphate <=> ADP + D-Fructose 1,6-bisphosphate (R00756, EC 2.7.1.11). Catalysed by ATP-dependent phosphofructokinase / diphosphate-dependent phosphofructokinase: PS467_05430, PS467_12340, PS467_20570, PS467_28310.
  Benzyl alcohol <=> Benzaldehyde. Benzyl alcohol + NAD+ <=> Benzaldehyde + NADH + H+ (R01763, EC 1.1.1.90). Catalysed by aryl-alcohol dehydrogenase: PS467_39275, PS467_40310.
  Phthalate <=> cis-4,5-Dihydroxycyclohexa-1(6),2-diene-1,2-dicarboxylate. Phthalate + Oxygen + NADH + H+ <=> cis-4,5-Dihydroxycyclohexa-1(6),2-diene-1,2-dicarboxylate + NAD+ (R03630, EC 1.14.12.7). Catalysed by phthalate 4,5-dioxygenase: PS467_02515.
  Thiosulfate <=> Tetrathionate. 2 Thiosulfate + Decylubiquinone <=> Tetrathionate + Decylubiquinol (R07177, EC 1.8.5.2). Catalysed by thiosulfate dehydrogenase (quinone) large subunit: PS467_18580.
  (Z)-But-2-ene-1,2,3-tricarboxylate <=> (2S,3R)-3-Hydroxybutane-1,2,3-tricarboxylate. (2S,3R)-3-Hydroxybutane-1,2,3-tricarboxylate <=> (Z)-But-2-ene-1,2,3-tricarboxylate + H2O (R04425, EC 4.2.1.99). Catalysed by aconitate hydratase A / 2-methylisocitrate dehydratase: acnA.
  Acetaldehyde <=> Acetate. Acetaldehyde + NAD+ + H2O <=> Acetate + NADH + H+ (R00710, EC 1.2.1.3). Catalysed by aldehyde dehydrogenase (NAD+): PS467_00250, PS467_13265, PS467_17930, PS467_19835, PS467_36000, PS467_38525, PS467_39895.
  Acetate <=> Acetyl-CoA. ATP + Acetate + CoA <=> ADP + Acetyl-CoA + Orthophosphate (R00229, EC 6.2.1.13). Catalysed by acetate---CoA ligase (ADP-forming): PS467_24530.
  Acetaldehyde <=> Acetate. Acetaldehyde + NADP+ + H2O <=> Acetate + NADPH + H+ (R00711, EC 1.2.1.-). Catalysed by aldehyde dehydrogenase: PS467_34525.
  Glycolate <=> Glyoxylate. Glycolate + NADP+ <=> Glyoxylate + NADPH + H+ (R00465, EC 1.1.1.79). Catalysed by glyoxylate/hydroxypyruvate/2-ketogluconate reductase: PS467_40020.
  Glycolate <=> Glyoxylate. Glycolate + Oxygen <=> Glyoxylate + Hydrogen peroxide (R00475, EC 1.1.3.15). Catalysed by glycolate dehydrogenase FAD-linked subunit: PS467_16795, PS467_35370, PS467_39875.
  Glycolate <=> Glyoxylate. Glycolate + Acceptor <=> Glyoxylate + Reduced acceptor (R00476, EC 1.1.99.14). Catalysed by glycolate dehydrogenase FAD-linked subunit: PS467_16795, PS467_35370, PS467_39875.
  Succinate + 2-Hydroxy-2,4-pentadienoate <=> 2-Hydroxy-6-oxonona-2,4-diene-1,9-dioate. 2-Hydroxy-2,4-pentadienoate + Succinate <=> 2-Hydroxy-6-oxonona-2,4-diene-1,9-dioate + H2O (R02603, EC 3.7.1.14). Catalysed by 2-hydroxy-6-oxonona-2,4-dienedioate hydrolase: PS467_00385.
  Fumarate + Acetoacetate <=> 4-Fumarylacetoacetate. Acetoacetate + Fumarate <=> 4-Fumarylacetoacetate + H2O (R01364, EC 3.7.1.2). Catalysed by fumarylacetoacetase: fahA (PS467_23570), fahA (PS467_35220).
  (S)-Malate <=> Glyoxylate. (S)-Malate + CoA <=> Acetyl-CoA + H2O + Glyoxylate (R00472, EC 2.3.3.9). Catalysed by malate synthase: aceB (PS467_31310).
  Pyruvate <=> Phosphoenolpyruvate. ATP + Pyruvate <=> ADP + Phosphoenolpyruvate (R00200, EC 2.7.1.40). Catalysed by pyruvate kinase: pyk (PS467_11765), pyk (PS467_28295).
  Enolpyruvoyl-2-diphospho-5'-guanosine + 7,8-Didemethyl-8-hydroxy-5-deazariboflavin <=> Dehydro coenzyme F420-0. Enolpyruvoyl-2-diphospho-5'-guanosine + 7,8-Didemethyl-8-hydroxy-5-deazariboflavin <=> GMP + Dehydro coenzyme F420-0 (R12648, EC 2.7.8.28). Catalysed by LPPG:FO 2-phospho-L-lactate transferase: cofD.
  Dehydro coenzyme F420-0 <=> Coenzyme F420-0. Coenzyme F420-0 + FMN <=> Dehydro coenzyme F420-0 + Reduced FMN (R12720, EC 1.3.8.17). Catalysed by dehydro coenzyme F420 reductase / coenzyme F420-0:L-glutamate ligase / coenzyme F420-1:gamma-L-glutamate ligase: PS467_17430.
  Pyruvate <=> Acetyl-CoA. Pyruvate + CoA + NAD+ <=> Acetyl-CoA + CO2 + NADH + H+ (R00209, EC 1.2.1.104). Catalysed by pyruvate dehydrogenase E1 component subunit alpha: pdhA (PS467_38195); pyruvate dehydrogenase E1 component subunit beta: PS467_38200; pyruvate dehydrogenase E1 component: aceE (PS467_12600), aceE (PS467_13730), PS467_40225; dihydrolipoyl dehydrogenase: lpdA (PS467_03520), lpdA (PS467_12585); pyruvate dehydrogenase E2 component (dihydrolipoyllysine-residue acetyltransferase): sucB (PS467_12590), PS467_38205.
  Pyruvate + Succinate semialdehyde <=> 2,4-Dihydroxyhept-2-enedioate. Succinate semialdehyde + Pyruvate <=> 2,4-Dihydroxyhept-2-enedioate (R01647, EC 4.1.2.52). Catalysed by 4-hydroxy-2-oxoheptanedioate aldolase: PS467_02255, PS467_04880.
  Succinate semialdehyde <=> Succinate. Succinate semialdehyde + NAD+ + H2O <=> Succinate + NADH + H+ (R00713, EC 1.2.1.16). Catalysed by succinate-semialdehyde dehydrogenase / glutarate-semialdehyde dehydrogenase: PS467_01005, PS467_03565, PS467_08715, PS467_18620, PS467_24255, PS467_32700.
  Succinate semialdehyde <=> Succinate. Succinate semialdehyde + NADP+ + H2O <=> Succinate + NADPH + H+ (R00714, EC 1.2.1.16, 1.2.1.79). Catalysed by succinate-semialdehyde dehydrogenase / glutarate-semialdehyde dehydrogenase: PS467_01005, PS467_03565, PS467_08715, PS467_18620, PS467_24255, PS467_32700.
  (S)-3-Hydroxybutanoyl-CoA <=> Acetoacetyl-CoA. (S)-3-Hydroxybutanoyl-CoA + NADP+ <=> Acetoacetyl-CoA + NADPH + H+ (R01976, EC 1.1.1.157). Catalysed by 3-hydroxybutyryl-CoA dehydrogenase: PS467_28125, PS467_31680, PS467_33305, PS467_34200, PS467_35970, PS467_37555.
  4-Methylcatechol <=> 3-Methyl-cis,cis-hexadienedioate. 4-Methylcatechol + Oxygen <=> 3-Methyl-cis,cis-hexadienedioate (R05299, EC 1.13.11.1). Catalysed by catechol 1,2-dioxygenase: catA.
  Oxaloacetate <=> Phosphoenolpyruvate. GTP + Oxaloacetate <=> GDP + Phosphoenolpyruvate + CO2 (R00431, EC 4.1.1.32). Catalysed by phosphoenolpyruvate carboxykinase (GTP): PS467_26120.
  Oxaloacetate <=> Phosphoenolpyruvate. ITP + Oxaloacetate <=> IDP + Phosphoenolpyruvate + CO2 (R00726, EC 4.1.1.32). Catalysed by phosphoenolpyruvate carboxykinase (GTP): PS467_26120.
  Adipate semialdehyde <=> Adipate. Adipate semialdehyde + NADP+ + H2O <=> Adipate + NADPH + H+ (R05099, EC 1.2.1.4). Catalysed by NADP-dependent aldehyde dehydrogenase: PS467_11225.
  L-Glutamate <=> L-Glutamine. 2 L-Glutamate + NADP+ <=> L-Glutamine + 2-Oxoglutarate + NADPH + H+ (R00114, EC 1.4.1.13). Catalysed by glutamate synthase (NADPH) large chain: gltB; glutamate synthase (NADPH) small chain: PS467_03510, PS467_11885.
  L-Glutamate <=> 2-Oxoglutarate. L-Glutamate + NAD+ + H2O <=> 2-Oxoglutarate + Ammonia + NADH + H+ (R00243, EC 1.4.1.2). Catalysed by glutamate dehydrogenase: PS467_17230.
  2-Oxoglutarate <=> Succinyl-CoA. 2-Oxoglutarate + CoA + NAD+ <=> Succinyl-CoA + CO2 + NADH + H+ (R08549, EC 1.2.1.105). Catalysed by dihydrolipoyl dehydrogenase: lpdA; multifunctional 2-oxoglutarate metabolism enzyme: PS467_27630.
  L-Glutamate <=> 4-Aminobutanoate. L-Glutamate <=> 4-Aminobutanoate + CO2 (R00261, EC 4.1.1.15). Catalysed by glutamate decarboxylase: PS467_19815.
  4-Aminobutanoate <=> Succinate semialdehyde. 4-Aminobutanoate + 2-Oxoglutarate <=> Succinate semialdehyde + L-Glutamate (R01648, EC 2.6.1.19). Catalysed by 4-aminobutyrate aminotransferase: PS467_03570, PS467_31565; 4-aminobutyrate aminotransferase / (S)-3-amino-2-methylpropionate transaminase / 5-aminovalerate transaminase: gabT.
  L-Glutamate <=> L-Glutamyl-tRNA(Glu). tRNA(Glu) + L-Glutamate + ATP <=> L-Glutamyl-tRNA(Glu) + Diphosphate + AMP (R05578, EC 6.1.1.17). Catalysed by glutamyl-tRNA synthetase: gltX (PS467_29085).
  L-Glutamyl-tRNA(Glu) <=> (S)-4-Amino-5-oxopentanoate. L-Glutamyl-tRNA(Glu) + NADPH + H+ <=> (S)-4-Amino-5-oxopentanoate + tRNA(Glu) + NADP+ (R04109, EC 1.2.1.70). Catalysed by glutamyl-tRNA reductase: PS467_23225.
  (S)-4-Amino-5-oxopentanoate <=> 5-Aminolevulinate. 5-Aminolevulinate <=> (S)-4-Amino-5-oxopentanoate (R02272, EC 5.4.3.8). Catalysed by glutamate-1-semialdehyde 2,1-aminomutase: hemL (PS467_23335).
  5-Aminolevulinate <=> Porphobilinogen. 2 5-Aminolevulinate <=> Porphobilinogen + 2 H2O (R00036, EC 4.2.1.24). Catalysed by porphobilinogen synthase: hemB (PS467_23240).
  Porphobilinogen <=> Hydroxymethylbilane. 4 Porphobilinogen + H2O <=> Hydroxymethylbilane + 4 Ammonia (R00084, EC 2.5.1.61). Catalysed by hydroxymethylbilane synthase: hemC (PS467_23230), hemC (PS467_31590).
  Hydroxymethylbilane <=> Uroporphyrinogen III. Hydroxymethylbilane <=> Uroporphyrinogen III + H2O (R03165, EC 4.2.1.75). Catalysed by uroporphyrinogen-III synthase: PS467_16980; uroporphyrinogen III methyltransferase / synthase: PS467_23235.
  Uroporphyrinogen III <=> Precorrin 2. 2 S-Adenosyl-L-methionine + Uroporphyrinogen III <=> 2 S-Adenosyl-L-homocysteine + Precorrin 2 (R03194, EC 2.1.1.107). Catalysed by uroporphyrin-III C-methyltransferase / precorrin-2 dehydrogenase / sirohydrochlorin ferrochelatase: cobA (PS467_33510); uroporphyrinogen III methyltransferase / synthase: PS467_23235.
  Precorrin 2 <=> Sirohydrochlorin. Precorrin 2 + NAD+ <=> Sirohydrochlorin + NADH + H+ (R03947, EC 1.3.1.76). Catalysed by uroporphyrin-III C-methyltransferase / precorrin-2 dehydrogenase / sirohydrochlorin ferrochelatase: cobA.
  3-Phospho-D-glycerate <=> 3-Phosphonooxypyruvate. 3-Phospho-D-glycerate + NAD+ <=> 3-Phosphonooxypyruvate + NADH + H+ (R01513, EC 1.1.1.95). Catalysed by D-3-phosphoglycerate dehydrogenase / 2-oxoglutarate reductase: PS467_19140, serA (PS467_28955), PS467_38425.
  D-Fructose 6-phosphate <=> D-Erythrose 4-phosphate. D-Fructose 6-phosphate + Orthophosphate <=> Acetyl phosphate + D-Erythrose 4-phosphate + H2O (R00761, EC 4.1.2.22). Catalysed by xylulose-5-phosphate/fructose-6-phosphate phosphoketolase: PS467_05090.
  D-Fructose 6-phosphate <=> D-Fructose 1,6-bisphosphate. Diphosphate + D-Fructose 6-phosphate <=> Orthophosphate + D-Fructose 1,6-bisphosphate (R00764, EC 2.7.1.90). Catalysed by ATP-dependent phosphofructokinase / diphosphate-dependent phosphofructokinase: PS467_05430, PS467_12340, PS467_20570, PS467_28310.
  D-Ribose 5-phosphate <=> 5-Phospho-alpha-D-ribose 1-diphosphate. ATP + D-Ribose 5-phosphate <=> AMP + 5-Phospho-alpha-D-ribose 1-diphosphate (R01049, EC 2.7.6.1). Catalysed by ribose-phosphate pyrophosphokinase: PS467_25665.
  L-Lysine <=> N6-Hydroxy-L-lysine. L-Lysine + Oxygen + NADPH + H+ <=> N6-Hydroxy-L-lysine + NADP+ + H2O (R00448, EC 1.14.13.59). Catalysed by lysine N6-hydroxylase: PS467_24930.
  Hydrogen sulfide + O-Acetyl-L-serine <=> Acetate + L-Cysteine. O-Acetyl-L-serine + Hydrogen sulfide <=> L-Cysteine + Acetate (R00897, EC 2.5.1.47). Catalysed by cysteine synthase: PS467_07070, PS467_15160.
  L-Serine <=> 5,10-Methylenetetrahydromethanopterin. L-Serine + 5,6,7,8-Tetrahydromethanopterin <=> 5,10-Methylenetetrahydromethanopterin + Glycine + H2O (R09099, EC 2.1.2.1). Catalysed by glycine hydroxymethyltransferase: PS467_18350, PS467_28030, PS467_28710.
  2-Phospho-D-glycerate <=> 3-Phospho-D-glycerate (R01518, EC 5.4.2.11). Catalysed by 2,3-bisphosphoglycerate-dependent phosphoglycerate mutase: PS467_19490.
  alpha-D-Glucose 6-phosphate <=> beta-D-Fructose 6-phosphate (R02740, EC 5.3.1.9). Catalysed by glucose-6-phosphate isomerase: pgi.
  Toluate <=> cis-1,2-Dihydroxy-4-methylcyclohexa-3,5-diene-1-carboxylate. Toluate + Oxygen + NADPH + H+ <=> cis-1,2-Dihydroxy-4-methylcyclohexa-3,5-diene-1-carboxylate + NADP+ (R05291, EC 1.14.12.-). Catalysed by benzoate/toluate 1,2-dioxygenase subunit alpha: benA; benzoate/toluate 1,2-dioxygenase subunit beta: benB; benzoate/toluate 1,2-dioxygenase reductase component: benC.
  cis-1,2-Dihydroxy-4-methylcyclohexa-3,5-diene-1-carboxylate <=> 4-Methylcatechol. cis-1,2-Dihydroxy-4-methylcyclohexa-3,5-diene-1-carboxylate + NADP+ <=> 4-Methylcatechol + CO2 + NADPH + H+ (R05293, EC 1.3.1.67). Catalysed by dihydroxycyclohexadiene carboxylate dehydrogenase: benD.
  Homogentisate <=> 4-Maleylacetoacetate. Homogentisate + Oxygen <=> 4-Maleylacetoacetate (R02519, EC 1.13.11.5). Catalysed by homogentisate 1,2-dioxygenase: hmgA (PS467_10275), PS467_35230.
  Benzene-1,2,4-triol <=> 2-Maleylacetate. Benzene-1,2,4-triol + Oxygen <=> 2-Maleylacetate (R03891, EC 1.13.11.37). Catalysed by hydroxyquinol 1,2-dioxygenase: PS467_01275.
  Benzene-1,2,4-triol <=> 3-Hydroxy-cis,cis-muconate. Benzene-1,2,4-triol + Oxygen <=> 3-Hydroxy-cis,cis-muconate (R04061, EC 1.13.11.37). Catalysed by hydroxyquinol 1,2-dioxygenase: PS467_01275.
  3-Fumarylpyruvate <=> Fumarate + Pyruvate. 3-Fumarylpyruvate + H2O <=> Fumarate + Pyruvate (R01085, EC 3.7.1.5). Catalysed by acylpyruvate hydrolase: PS467_05755.
  4-Hydroxybenzoate <=> Phenol. 4-Hydroxybenzoate <=> Phenol + CO2 (R01238, EC 4.1.1.61). Catalysed by vanillate/4-hydroxybenzoate decarboxylase subunit C: PS467_02290, PS467_37450; flavin prenyltransferase: PS467_02275, PS467_02285, PS467_23385, PS467_32345, PS467_37455; vanillate/4-hydroxybenzoate decarboxylase subunit D: PS467_02295, PS467_37445.
  3,4-Dihydroxybenzoate <=> 3-Carboxy-cis,cis-muconate. 3,4-Dihydroxybenzoate + Oxygen <=> 3-Carboxy-cis,cis-muconate (R01631, EC 1.13.11.3). Catalysed by protocatechuate 3,4-dioxygenase, alpha subunit: pcaG (PS467_14380); protocatechuate 3,4-dioxygenase, beta subunit: pcaH (PS467_14375).
  Formate <=> CO2. Formate + NAD+ <=> H+ + CO2 + NADH (R00519, EC 1.17.1.9). Catalysed by formate dehydrogenase major subunit: fdh (PS467_03655); formate dehydrogenase iron-sulfur subunit: PS467_03660.
  4-Hydroxybenzoate <=> 3,4-Dihydroxybenzoate. 4-Hydroxybenzoate + Oxygen + NADPH + H+ <=> 3,4-Dihydroxybenzoate + NADP+ + H2O (R01298, EC 1.14.13.2). Catalysed by p-hydroxybenzoate 3-monooxygenase: PS467_25085, PS467_30820.
  2,3-Dihydroxybenzoate <=> Catechol. 2,3-Dihydroxybenzoate <=> Catechol + CO2 (R00821, EC 4.1.1.46). Catalysed by 2,3-dihydroxybenzoate decarboxylase: PS467_01100.
  Benzoate <=> (1R,6S)-1,6-Dihydroxycyclohexa-2,4-diene-1-carboxylate. Benzoate + NADPH + H+ + Oxygen <=> (1R,6S)-1,6-Dihydroxycyclohexa-2,4-diene-1-carboxylate + NADP+ (R05622, EC 1.14.12.10). Catalysed by benzoate/toluate 1,2-dioxygenase subunit alpha: benA; benzoate/toluate 1,2-dioxygenase subunit beta: benB; benzoate/toluate 1,2-dioxygenase reductase component: benC.
  2-Formylglutarate <=> (S)-2-(Hydroxymethyl)glutarate. 2-Formylglutarate + NADH + H+ <=> (S)-2-(Hydroxymethyl)glutarate + NAD+ (R07985, EC 1.1.1.291). Catalysed by 2-hydroxymethylglutarate dehydrogenase: PS467_35950.
  Formaldehyde <=> Formate. Formaldehyde + NAD+ + H2O <=> Formate + NADH + H+ (R00604, EC 1.2.1.46). Catalysed by glutathione-independent formaldehyde dehydrogenase: PS467_05070.
  S-(Hydroxymethyl)glutathione <=> S-Formylglutathione. S-(Hydroxymethyl)glutathione + NAD+ <=> S-Formylglutathione + NADH + H+ (R06983, EC 1.1.1.284). Catalysed by S-(hydroxymethyl)glutathione dehydrogenase / alcohol dehydrogenase: PS467_13180.
  D-Gluconic acid <=> 6-Phospho-D-gluconate. ATP + D-Gluconic acid <=> ADP + 6-Phospho-D-gluconate (R01737, EC 2.7.1.12). Catalysed by gluconokinase: PS467_18200.
  D-Gluconic acid <=> 2-Keto-D-gluconic acid. D-Gluconic acid + NADP+ <=> 2-Keto-D-gluconic acid + NADPH + H+ (R01739, EC 1.1.1.215). Catalysed by glyoxylate/hydroxypyruvate/2-ketogluconate reductase: PS467_40020.
  2-Dehydro-3-deoxy-D-gluconate <=> (4S)-4,6-Dihydroxy-2,5-dioxohexanoate. 2-Dehydro-3-deoxy-D-gluconate + NAD+ <=> (4S)-4,6-Dihydroxy-2,5-dioxohexanoate + NADH + H+ (R01542, EC 1.1.1.127). Catalysed by 2-dehydro-3-deoxy-D-gluconate 5-dehydrogenase: PS467_39990.
  L-Aspartate 4-semialdehyde <=> (2S,4S)-4-Hydroxy-2,3,4,5-tetrahydrodipicolinate. L-Aspartate 4-semialdehyde + Pyruvate <=> (2S,4S)-4-Hydroxy-2,3,4,5-tetrahydrodipicolinate + H2O (R10147, EC 4.3.3.7). Catalysed by 4-hydroxy-tetrahydrodipicolinate synthase: PS467_06420, PS467_11290, dapA (PS467_29915), PS467_32840.
  L-2,4-Diaminobutanoate <=> 1,3-Diaminopropane. L-2,4-Diaminobutanoate <=> 1,3-Diaminopropane + CO2 (R07650, EC 4.1.1.86). Catalysed by L-2,4-diaminobutyrate decarboxylase: PS467_11825, PS467_25200.
  Ectoine <=> 5-Hydroxyectoine. Ectoine + 2-Oxoglutarate + Oxygen <=> 5-Hydroxyectoine + Succinate + CO2 (R08050, EC 1.14.11.55). Catalysed by ectoine hydroxylase: thpD (PS467_11215), thpD (PS467_30560).
  3-Hydroxypimeloyl-CoA <=> 3-Oxopimeloyl-CoA. 3-Hydroxypimeloyl-CoA + NAD+ <=> 3-Oxopimeloyl-CoA + NADH + H+ (R05305, EC 1.1.1.35). Catalysed by 3-hydroxyacyl-CoA dehydrogenase / enoyl-CoA hydratase / 3-hydroxybutyryl-CoA epimerase: PS467_32860.
  3-Oxopimeloyl-CoA <=> Glutaryl-CoA. 3-Oxopimeloyl-CoA + CoA <=> Glutaryl-CoA + Acetyl-CoA (R05586, EC 2.3.1.16). Catalysed by acetyl-CoA acyltransferase: PS467_08140, PS467_08620, PS467_13320, PS467_30780.
  Xanthine <=> Urate. Xanthine + NAD+ + H2O <=> Urate + NADH + H+ (R02103, EC 1.17.1.4). Catalysed by xanthine dehydrogenase YagR molybdenum-binding subunit: PS467_03105, PS467_03760, PS467_10120, PS467_37170; xanthine dehydrogenase YagS FAD-binding subunit: PS467_03100, PS467_03755, PS467_10115, PS467_37165; xanthine dehydrogenase YagT iron-sulfur-binding subunit: PS467_03095, PS467_03750, PS467_10110, PS467_37160.
  Urate <=> 5-Hydroxyisourate. Urate + Oxygen + H2O <=> 5-Hydroxyisourate + Hydrogen peroxide (R02106, EC 1.7.3.3). Catalysed by urate oxidase: pucL (PS467_31300).
  5-Hydroxyisourate <=> 5-Hydroxy-2-oxo-4-ureido-2,5-dihydro-1H-imidazole-5-carboxylate. 5-Hydroxyisourate + H2O <=> 5-Hydroxy-2-oxo-4-ureido-2,5-dihydro-1H-imidazole-5-carboxylate (R06601, EC 3.5.2.17). Catalysed by 5-hydroxyisourate hydrolase: uraH (PS467_31295).
  5-Hydroxy-2-oxo-4-ureido-2,5-dihydro-1H-imidazole-5-carboxylate <=> (S)-Allantoin. 5-Hydroxy-2-oxo-4-ureido-2,5-dihydro-1H-imidazole-5-carboxylate <=> (S)-Allantoin + CO2 (R06604, EC 4.1.1.97). Catalysed by 2-oxo-4-hydroxy-4-carboxy-5-ureidoimidazoline decarboxylase: PS467_18285, uraD (PS467_31290).
  (S)-Allantoin <=> Allantoate. (S)-Allantoin + H2O <=> Allantoate (R02425, EC 3.5.2.5). Catalysed by allantoinase: allB (PS467_31330); allantoinase: puuE (PS467_38470).
  Allantoate <=> (S)-Ureidoglycolate + Urea. Allantoate + H2O <=> (S)-Ureidoglycolate + Urea (R02422, EC 3.5.3.4). Catalysed by allantoicase: alc (PS467_31335).
  Urea <=> HCO3- + Ammonia. Urea + 2 H2O <=> HCO3- + 2 Ammonia (R13420, EC 3.5.1.5). Catalysed by urease subunit alpha: PS467_05470; urease subunit beta: PS467_05475; urease subunit gamma: PS467_05480.
  Ammonia <=> L-Glutamine. ATP + L-Glutamate + Ammonia <=> ADP + Orthophosphate + L-Glutamine (R00253, EC 6.3.1.2). Catalysed by glutamine synthetase: PS467_04715, glnA (PS467_12665), glnA (PS467_12880), PS467_33185.
  1,3,7-Trimethyluric acid <=> 3,6,8-Trimethylallantoin. 1,3,7-Trimethyluric acid + Oxygen + 2 H2O <=> 3,6,8-Trimethylallantoin + CO2 + Hydrogen peroxide (R07981, EC 1.7.3.3). Catalysed by urate oxidase: pucL.
  Acrylic acid <=> Acrylamide. Acrylic acid + Ammonia <=> Acrylamide + H2O (R05551, EC 3.5.1.4). Catalysed by amidase: PS467_02300, PS467_13580, PS467_18235, PS467_20485.
  O-Succinyl-L-homoserine + Hydrogen sulfide <=> L-Homocysteine + Succinate (R01288, EC 2.5.1.48). Catalysed by cystathionine gamma-synthase: PS467_26045.
  3-Oxoadipate <=> 2-Maleylacetate. 3-Oxoadipate + NAD+ <=> 2-Maleylacetate + NADH + H+ (R02988, EC 1.3.1.32). Catalysed by maleylacetate reductase: PS467_01280.
  3-Oxoadipate <=> 2-Maleylacetate. 3-Oxoadipate + NADP+ <=> 2-Maleylacetate + NADPH + H+ (R02989, EC 1.3.1.32). Catalysed by maleylacetate reductase: PS467_01280.
  3-Oxoadipate <=> 3-Oxoadipyl-CoA. Succinyl-CoA + 3-Oxoadipate <=> Succinate + 3-Oxoadipyl-CoA (R02990, EC 2.8.3.6). Catalysed by 3-oxoadipate CoA-transferase, alpha subunit: PS467_38065; 3-oxoadipate CoA-transferase, beta subunit: PS467_38070.
  Thiosulfate <=> Sulfite. Thiosulfate + Cyanide ion <=> Sulfite + Thiocyanate (R01931, EC 2.8.1.1). Catalysed by thiosulfate/3-mercaptopyruvate sulfurtransferase: PS467_22865, PS467_30370.
  Parapyruvate <=> Pyruvate. Parapyruvate <=> 2 Pyruvate (R00008, EC 4.1.3.17). Catalysed by 4-hydroxy-4-methyl-2-oxoglutarate aldolase: PS467_36380, PS467_40000, PS467_40280.
  D-Glucose 1-phosphate <=> UDP-glucose. UTP + D-Glucose 1-phosphate <=> Diphosphate + UDP-glucose (R00289, EC 2.7.7.9). Catalysed by UTP--glucose-1-phosphate uridylyltransferase: galU (PS467_25355).
  UDP-glucose <=> UDP-glucuronate. UDP-glucose + H2O + 2 NAD+ <=> UDP-glucuronate + 2 NADH + 2 H+ (R00286, EC 1.1.1.22). Catalysed by UDPglucose 6-dehydrogenase: PS467_00110, PS467_06000, PS467_09175, PS467_17495.
  4-Carboxy-4-hydroxy-2-oxoadipate <=> Pyruvate + Oxaloacetate. 4-Carboxy-4-hydroxy-2-oxoadipate <=> Oxaloacetate + Pyruvate (R00350, EC 4.1.3.17). Catalysed by 4-hydroxy-4-methyl-2-oxoglutarate aldolase: PS467_36380, PS467_40000, PS467_40280.
  O-Phospho-L-serine <=> L-Serine. O-Phospho-L-serine + H2O <=> L-Serine + Orthophosphate (R00582, EC 3.1.3.3). Catalysed by phosphoserine phosphatase: serB (PS467_10810), PS467_21100.
  Ethanol <=> Acetaldehyde. Ethanol + NADP+ <=> Acetaldehyde + NADPH + H+ (R00746, EC 1.1.1.2). Catalysed by alcohol/geraniol dehydrogenase (NADP+): PS467_19090; alcohol dehydrogenase (NADP+): PS467_16770, PS467_40425.
  Ethanol <=> Acetaldehyde. Ethanol + NAD+ <=> Acetaldehyde + NADH + H+ (R00754, EC 1.1.1.1). Catalysed by alcohol dehydrogenase: PS467_01240; S-(hydroxymethyl)glutathione dehydrogenase / alcohol dehydrogenase: PS467_13180; alcohol dehydrogenase, propanol-preferring: PS467_15395.
  D-Fructose 1-phosphate <=> Glycerone phosphate. D-Fructose 1-phosphate <=> Glycerone phosphate + D-Glyceraldehyde (R02568, EC 4.1.2.13). Catalysed by fructose-bisphosphate aldolase, class II: PS467_04315, fbaA, PS467_35135.
  alpha-D-Glucose <=> beta-D-Glucose (R01602, EC 5.1.3.3). Catalysed by aldose 1-epimerase: PS467_13885, PS467_22175.
  beta-D-Glucose <=> D-Glucono-1,5-lactone. beta-D-Glucose + NAD+ <=> D-Glucono-1,5-lactone + NADH + H+ (R01520, EC 1.1.1.47). Catalysed by glucose 1-dehydrogenase: PS467_04240.
  beta-D-Glucose <=> D-Glucono-1,5-lactone. beta-D-Glucose + NADP+ <=> D-Glucono-1,5-lactone + NADPH + H+ (R01521, EC 1.1.1.47). Catalysed by glucose 1-dehydrogenase: PS467_04240.
  beta-D-Glucose <=> beta-D-Glucose 6-phosphate. ATP + beta-D-Glucose <=> ADP + beta-D-Glucose 6-phosphate (R01600, EC 2.7.1.2). Catalysed by glucokinase: PS467_03500, PS467_07140, PS467_12375, PS467_19015, PS467_31445.
  beta-D-Glucose <=> beta-D-Glucose 6-phosphate. Polyphosphate + beta-D-Glucose <=> Polyphosphate + beta-D-Glucose 6-phosphate (R02187, EC 2.7.1.63). Catalysed by polyphosphate glucokinase: PS467_26490.
  alpha-D-Glucose <=> alpha-D-Glucose 6-phosphate. ATP + alpha-D-Glucose <=> ADP + alpha-D-Glucose 6-phosphate (R01786, EC 2.7.1.2). Catalysed by glucokinase: PS467_03500, PS467_07140, PS467_12375, PS467_19015, PS467_31445.
  alpha-D-Glucose <=> alpha-D-Glucose 6-phosphate. Polyphosphate + alpha-D-Glucose <=> Polyphosphate + alpha-D-Glucose 6-phosphate (R02189, EC 2.7.1.63). Catalysed by polyphosphate glucokinase: PS467_26490.
  Butanal <=> Butanoyl-CoA. Butanal + CoA + NAD+ <=> Butanoyl-CoA + NADH + H+ (R01172, EC 1.2.1.10). Catalysed by acetaldehyde dehydrogenase: PS467_34485.
  Butanoyl-CoA <=> Crotonoyl-CoA. Butanoyl-CoA + NADP+ <=> Crotonoyl-CoA + NADPH + H+ (R09738, EC 1.3.1.86). Catalysed by crotonyl-CoA reductase: ccrA (PS467_31670), ccrA (PS467_39410), ccrA (PS467_40765).
  myo-Inositol <=> 2,4,6/3,5-Pentahydroxycyclohexanone. myo-Inositol + NAD+ <=> 2,4,6/3,5-Pentahydroxycyclohexanone + NADH + H+ (R01183, EC 1.1.1.18). Catalysed by myo-inositol 2-dehydrogenase / D-chiro-inositol 1-dehydrogenase: PS467_03085, PS467_15590.
  2,4,6/3,5-Pentahydroxycyclohexanone <=> 3D-3,5/4-Trihydroxycyclohexane-1,2-dione. 2,4,6/3,5-Pentahydroxycyclohexanone <=> 3D-3,5/4-Trihydroxycyclohexane-1,2-dione + H2O (R02782, EC 4.2.1.44). Catalysed by inosose dehydratase: PS467_15585.
  3D-3,5/4-Trihydroxycyclohexane-1,2-dione <=> 5-Deoxy-D-glucuronate. 3D-3,5/4-Trihydroxycyclohexane-1,2-dione + H2O <=> 5-Deoxy-D-glucuronate (R08603, EC 3.7.1.22). Catalysed by 3D-(3,5/4)-trihydroxycyclohexane-1,2-dione acylhydrolase (decyclizing): iolD (PS467_15565).
  5-Deoxy-D-glucuronate <=> 2-Deoxy-5-keto-D-gluconic acid (R08503, EC 5.3.1.30). Catalysed by 5-deoxy-glucuronate isomerase: iolB (PS467_15570).
  2-Deoxy-5-keto-D-gluconic acid <=> 2-Deoxy-5-keto-D-gluconic acid 6-phosphate. 2-Deoxy-5-keto-D-gluconic acid + ATP <=> 2-Deoxy-5-keto-D-gluconic acid 6-phosphate + ADP (R05661, EC 2.7.1.92). Catalysed by 5-dehydro-2-deoxygluconokinase: iolC (PS467_15580).
  Benzoyl phosphate <=> Benzoate. Benzoyl phosphate + H2O <=> Benzoate + Orthophosphate (R01421, EC 3.6.1.7). Catalysed by acylphosphatase: PS467_29245.
  Cholesterol <=> Cholest-4-en-3-one. Cholesterol + Oxygen <=> Cholest-4-en-3-one + Hydrogen peroxide (R01459, EC 1.1.3.6). Catalysed by cholesterol oxidase: PS467_18615.
